# Metabolic pathways - Methylotuvimicrobium buryatense (part 6 of 7)
KEGG pathway mbur01100
Organism: Methylotuvimicrobium buryatense (Prokaryotes > Bacteria > other Gammaproteobacteria > Methylotuvimicrobium)
Genes are placed on KEGG's reference pathway by orthology. The organism may not use every step.

Further reactions
- L-erythro-4-Hydroxyglutamate <=> L-1-Pyrroline-3-hydroxy-5-carboxylate. L-1-Pyrroline-3-hydroxy-5-carboxylate + NAD+ + 2 H2O <=> L-erythro-4-Hydroxyglutamate + NADH + H+ (R04444, EC 1.2.1.88). Catalysed by RHH-type transcriptional regulator, proline utilization regulon repressor / proline dehydrogenase / delta 1-pyrroline-5-carboxylate dehydrogenase: putA.
- L-erythro-4-Hydroxyglutamate <=> L-1-Pyrroline-3-hydroxy-5-carboxylate. L-1-Pyrroline-3-hydroxy-5-carboxylate + NADP+ + 2 H2O <=> L-erythro-4-Hydroxyglutamate + NADPH + H+ (R04445, EC 1.2.1.88). Catalysed by RHH-type transcriptional regulator, proline utilization regulon repressor / proline dehydrogenase / delta 1-pyrroline-5-carboxylate dehydrogenase: putA.
- L-erythro-4-Hydroxyglutamate <=> L-4-Hydroxyglutamate semialdehyde. L-erythro-4-Hydroxyglutamate + NADH + H+ <=> L-4-Hydroxyglutamate semialdehyde + NAD+ + H2O (R05051, EC 1.2.1.88). Catalysed by RHH-type transcriptional regulator, proline utilization regulon repressor / proline dehydrogenase / delta 1-pyrroline-5-carboxylate dehydrogenase: putA.
- (4R)-4-Hydroxy-2-oxoglutarate <=> L-erythro-4-Hydroxyglutamate. D-Aspartate + (4R)-4-Hydroxy-2-oxoglutarate <=> Oxaloacetate + L-erythro-4-Hydroxyglutamate (R05053, EC 2.6.1.21). Catalysed by D-alanine transaminase: EQU24_03670.
- Glyoxylate <=> Glycolate. Glycolate + Acceptor <=> Glyoxylate + Reduced acceptor (R00476, EC 1.1.99.14). Catalysed by glycolate dehydrogenase FAD-linked subunit: EQU24_13600; glycolate dehydrogenase FAD-binding subunit: glcE; glycolate dehydrogenase iron-sulfur subunit: glcF, EQU24_17310.
- L-Serine + Glyoxylate <=> Glycine + Hydroxypyruvate. L-Serine + Pyruvate <=> Hydroxypyruvate + L-Alanine (R00585, EC 2.6.1.51). Catalysed by alanine-glyoxylate transaminase / serine-glyoxylate transaminase / serine-pyruvate transaminase: EQU24_04625.
- Hydroxypyruvate <=> 2-Hydroxy-3-oxopropanoate (R01394, EC 5.3.1.22). Catalysed by hydroxypyruvate isomerase: EQU24_06520.
- Glycine <=> L-2-Amino-3-oxobutanoic acid. Acetyl-CoA + Glycine <=> CoA + L-2-Amino-3-oxobutanoic acid (R00371, EC 2.3.1.29). Catalysed by glycine C-acetyltransferase: EQU24_08510.
- Ammonia <=> Hydroxylamine. Ammonia + NAD+ + H2O <=> Hydroxylamine + NADH + H+ (R00143, EC 1.7.99.1). Catalysed by hydroxylamine reductase: EQU24_03025.
- Acetate <=> Acetyl adenylate. ATP + Acetate <=> Diphosphate + Acetyl adenylate (R00316, EC 6.2.1.1). Catalysed by acetyl-CoA synthetase: acs.
- Acetyl adenylate <=> Acetyl-CoA. Acetyl adenylate + CoA <=> AMP + Acetyl-CoA (R00236, EC 6.2.1.1). Catalysed by acetyl-CoA synthetase: acs.
- Acetyl phosphate <=> Acetate. Acetyl phosphate + H2O <=> Acetate + Orthophosphate (R00317, EC 3.6.1.7). Catalysed by acylphosphatase: EQU24_16785.
- Pyruvate <=> (S)-Lactate. (S)-Lactate + NAD+ <=> Pyruvate + NADH + H+ (R00703, EC 1.1.1.27). Catalysed by L-lactate dehydrogenase: EQU24_19220.
- L-Cysteate <=> 3-Sulfopyruvate. L-Cysteate + 2-Oxoglutarate <=> 3-Sulfopyruvate + L-Glutamate (R02433, EC 2.6.1.1). Catalysed by aspartate aminotransferase: EQU24_07340.
- Pyruvate <=> D-Alanine. D-Alanine + 2-Oxoglutarate <=> Pyruvate + D-Glutamate (R01148, EC 2.6.1.21). Catalysed by D-alanine transaminase: EQU24_03670.
- D-Alanine <=> D-Alanyl-D-alanine. ATP + 2 D-Alanine <=> ADP + Orthophosphate + D-Alanyl-D-alanine (R01150, EC 6.3.2.4). Catalysed by D-alanine-D-alanine ligase: EQU24_19690.
- Pyruvate <=> D-Alanine. D-Amino acid + Pyruvate <=> 2-Oxo acid + D-Alanine (R01344, EC 2.6.1.21). Catalysed by D-alanine transaminase: EQU24_03670.
- Pyruvate <=> Mercaptopyruvate. Mercaptopyruvate + Thioredoxin <=> Hydrogen sulfide + Pyruvate + Thioredoxin disulfide (R03105, EC 2.8.1.2). Catalysed by thiosulfate/3-mercaptopyruvate sulfurtransferase: EQU24_07265.
- 3-Sulfinylpyruvate <=> 3-Sulfino-L-alanine. 3-Sulfino-L-alanine + 2-Oxoglutarate <=> 3-Sulfinylpyruvate + L-Glutamate (R02619, EC 2.6.1.1). Catalysed by aspartate aminotransferase: EQU24_07340.
- L-Cysteine + [Enzyme]-cysteine <=> [Enzyme]-S-sulfanylcysteine. [Enzyme]-cysteine + L-Cysteine <=> [Enzyme]-S-sulfanylcysteine + L-Alanine (R07460, EC 2.8.1.7). Catalysed by cysteine desulfurase: EQU24_07635, EQU24_14250, nifS (EQU24_17410).
- Mercaptopyruvate <=> L-Cysteine. L-Cysteine + 2-Oxoglutarate <=> Mercaptopyruvate + Glutamate (R00896, EC 2.6.1.1). Catalysed by aspartate aminotransferase: EQU24_07340.
- Oxaloacetate <=> Phosphoenolpyruvate. Diphosphate + Oxaloacetate <=> Orthophosphate + Phosphoenolpyruvate + CO2 (R00346, EC 4.1.1.38). Catalysed by phosphoenolpyruvate carboxykinase (diphosphate): EQU24_11045.
- Phosphoenolpyruvate <=> Pyruvate. Nucleoside triphosphate + Pyruvate <=> NDP + Phosphoenolpyruvate (R02320, EC 2.7.1.40). Catalysed by pyruvate kinase: EQU24_13675, pyk.
- Oxaloacetate <=> L-Aspartate. L-Aspartate + H2O + Oxygen <=> Oxaloacetate + Ammonia + Hydrogen peroxide (R00357, EC 1.4.3.16). Catalysed by L-aspartate oxidase: EQU24_02875.
- Oxaloacetate <=> Pyruvate. Oxaloacetate + 2 Sodium cation <=> Pyruvate + CO2 + 2 Sodium cation (R12212, EC 7.2.4.2). Catalysed by oxaloacetate decarboxylase (Na+ extruding) subunit alpha: oadA (EQU24_19170); oxaloacetate decarboxylase (Na+ extruding) subunit gamma: EQU24_07060; carboxybiotin decarboxylase: EQU24_19175.
- L-Threonine O-3-phosphate <=> D-1-Aminopropan-2-ol O-phosphate. L-Threonine O-3-phosphate <=> D-1-Aminopropan-2-ol O-phosphate + CO2 (R06530, EC 4.1.1.81). Catalysed by threonine-phosphate decarboxylase: EQU24_05385.
- 2-Oxoglutarate <=> Succinyl-CoA. 2-Oxoglutarate + CoA + NAD+ <=> Succinyl-CoA + CO2 + NADH + H+ (R08549, EC 1.2.1.105). Catalysed by 2-oxoglutarate dehydrogenase E1 component: EQU24_11655; dihydrolipoyl dehydrogenase: lpdA; 2-oxoglutarate dehydrogenase E2 component (dihydrolipoamide succinyltransferase): odhB.
- Lanosterol <=> 4,4-Dimethyl-5alpha-cholesta-8,14,24-trien-3beta-ol. Lanosterol + 6 Reduced ferredoxin + 6 H+ + 3 Oxygen <=> 4,4-Dimethyl-5alpha-cholesta-8,14,24-trien-3beta-ol + Formate + 6 Oxidized ferredoxin + 4 H2O (R12323, EC 1.14.15.36). Catalysed by sterol 14alpha-demethylase: EQU24_17575.
- Desmosterol <=> Cholesterol. Cholesterol + NADP+ <=> Desmosterol + H+ + NADPH (R01457, EC 1.3.1.72). Catalysed by Delta24-sterol reductase: EQU24_21070.
- 7-Dehydrodesmosterol <=> 7-Dehydrocholesterol. 7-Dehydrodesmosterol + NADPH + H+ <=> 7-Dehydrocholesterol + NADP+ (R07507, EC 1.3.1.72). Catalysed by Delta24-sterol reductase: EQU24_21070.
- 5'-Methylthioadenosine <=> 5'-S-Methyl-5'-thioinosine. 5'-Methylthioadenosine + H2O <=> 5'-S-Methyl-5'-thioinosine + Ammonia (R09660, EC 3.5.4.31). Catalysed by 5-methylthioadenosine/S-adenosylhomocysteine deaminase: EQU24_13130.
- 5'-S-Methyl-5'-thioinosine <=> S-Methyl-5-thio-D-ribose 1-phosphate. 5'-S-Methyl-5'-thioinosine + Orthophosphate <=> Hypoxanthine + S-Methyl-5-thio-D-ribose 1-phosphate (R09668, EC 2.4.2.44). Catalysed by 5'-methylthioinosine phosphorylase: EQU24_18730.
- Succinate semialdehyde <=> 2,4-Dihydroxyhept-2-enedioate. Succinate semialdehyde + Pyruvate <=> 2,4-Dihydroxyhept-2-enedioate (R01647, EC 4.1.2.52). Catalysed by 4-hydroxy-2-oxoheptanedioate aldolase: EQU24_18495.
- Lathosterol <=> 5alpha-Cholesta-7,24-dien-3beta-ol. Lathosterol + NADP+ <=> 5alpha-Cholesta-7,24-dien-3beta-ol + NADPH + H+ (R05703, EC 1.3.1.72). Catalysed by Delta24-sterol reductase: EQU24_21070.
- (S)-3-Hydroxyisobutyrate <=> (S)-Methylmalonate semialdehyde. (S)-3-Hydroxyisobutyrate + NAD+ <=> (S)-Methylmalonate semialdehyde + NADH + H+ (R05066, EC 1.1.1.31). Catalysed by 3-hydroxyisobutyrate dehydrogenase: EQU24_17930.
- Phosphatidylcholine <=> Phosphatidate. Phosphatidylcholine + H2O <=> Phosphatidate + Choline (R01310, EC 3.1.4.4). Catalysed by phospholipase D1/2: EQU24_13555.
- Phenylpyruvate <=> 2-Hydroxy-3-phenylpropenoate (R01378, EC 5.3.2.1). Catalysed by phenylpyruvate tautomerase: EQU24_19420.
- D-Phenylalanine <=> Phenylpyruvate. D-Phenylalanine + 2-Oxoglutarate <=> Phenylpyruvate + D-Glutamate (R01582, EC 2.6.1.21). Catalysed by D-alanine transaminase: EQU24_03670.
- 3-(4-Hydroxyphenyl)pyruvate <=> 2-Hydroxy-3-(4-hydroxyphenyl)propenoate (R03342, EC 5.3.2.1). Catalysed by phenylpyruvate tautomerase: EQU24_19420.
- Itaconate <=> Itaconyl-CoA. ATP + Itaconate + CoA <=> ADP + Orthophosphate + Itaconyl-CoA (R02404, EC 6.2.1.5). Catalysed by succinyl-CoA synthetase alpha subunit: sucD; succinyl-CoA synthetase beta subunit: EQU24_04215.
- D-Fructose 6-phosphate <=> D-Fructose 1,6-bisphosphate. Diphosphate + D-Fructose 6-phosphate <=> Orthophosphate + D-Fructose 1,6-bisphosphate (R00764, EC 2.7.1.90). Catalysed by diphosphate-dependent phosphofructokinase: EQU24_04150.
- GTP <=> GMP. GTP + H2O <=> GMP + Diphosphate (R00426, EC 3.6.1.9). Catalysed by nucleoside triphosphate diphosphatase: EQU24_09375.
- GTP <=> Guanosine 3'-diphosphate 5'-triphosphate. ATP + GTP <=> AMP + Guanosine 3'-diphosphate 5'-triphosphate (R00429, EC 2.7.6.5). Catalysed by GTP pyrophosphokinase: EQU24_02435; GTP diphosphokinase / guanosine-3',5'-bis(diphosphate) 3'-diphosphatase: EQU24_18900.
- Guanosine 3'-diphosphate 5'-triphosphate <=> Guanosine 3',5'-bis(diphosphate). Guanosine 3'-diphosphate 5'-triphosphate + H2O <=> Guanosine 3',5'-bis(diphosphate) + Orthophosphate (R03409, EC 3.6.1.11, 3.6.1.40). Catalysed by exopolyphosphatase / guanosine-5'-triphosphate,3'-diphosphate pyrophosphatase: ppx (EQU24_07025).
- Guanosine 3',5'-bis(diphosphate) <=> GDP. Guanosine 3',5'-bis(diphosphate) + H2O <=> GDP + Diphosphate (R00336, EC 3.1.7.2). Catalysed by GTP diphosphokinase / guanosine-3',5'-bis(diphosphate) 3'-diphosphatase: EQU24_18900.
- GDP <=> GTP. GTP + Pyruvate <=> GDP + Phosphoenolpyruvate (R00430, EC 2.7.1.40). Catalysed by pyruvate kinase: EQU24_13675, pyk.
- GTP <=> 3',5'-Cyclic GMP. GTP <=> 3',5'-Cyclic GMP + Diphosphate (R00434, EC 4.6.1.1). Catalysed by adenylate cyclase: EQU24_00280; adenylate cyclase, class 1: EQU24_15270.
- Guanine <=> GMP. GMP + Diphosphate <=> Guanine + 5-Phospho-alpha-D-ribose 1-diphosphate (R01229, EC 2.4.2.8). Catalysed by hypoxanthine phosphoribosyltransferase: EQU24_18725.
- Xanthine <=> Xanthosine 5'-phosphate. Xanthosine 5'-phosphate + Diphosphate <=> Xanthine + 5-Phospho-alpha-D-ribose 1-diphosphate (R02142, EC 2.4.2.8). Catalysed by hypoxanthine phosphoribosyltransferase: EQU24_18725.
- Xanthosine 5'-phosphate <=> Xanthosine. Xanthosine 5'-phosphate + H2O <=> Xanthosine + Orthophosphate (R02719, EC 3.1.3.5). Catalysed by 5'-nucleotidase: EQU24_05470; 5'/3'-nucleotidase: surE.
- Xanthosine <=> Xanthine. Xanthosine + Orthophosphate <=> Xanthine + alpha-D-Ribose 1-phosphate (R02297, EC 2.4.2.1). Catalysed by purine/pyrimidine-nucleoside phosphorylase: EQU24_10140.
- dGTP <=> dGMP. dGTP + H2O <=> dGMP + Diphosphate (R01855, EC 3.6.1.-). Catalysed by XTP/dITP diphosphohydrolase: rdgB (EQU24_02035).
- Deoxyguanosine <=> dGMP. dGMP + H2O <=> Deoxyguanosine + Orthophosphate (R01968, EC 3.1.3.5, 3.1.3.89). Catalysed by 5'-nucleotidase: EQU24_05470; 5'/3'-nucleotidase: surE; 5'-deoxynucleotidase: EQU24_01840.
- Dihydrofolate <=> Folate. Dihydrofolate + NAD+ <=> Folate + NADH + H+ (R02235, EC 1.5.1.3). Catalysed by dihydrofolate reductase: EQU24_21380.
- Folate <=> Tetrahydrofolate. Tetrahydrofolate + 2 NAD+ <=> Folate + 2 NADH + 2 H+ (R00937, EC 1.5.1.3). Catalysed by dihydrofolate reductase: EQU24_21380.
- Folinic acid <=> 5,10-Methenyltetrahydrofolate. ATP + Folinic acid + H+ <=> ADP + Orthophosphate + 5,10-Methenyltetrahydrofolate (R02301, EC 6.3.3.2). Catalysed by 5-formyltetrahydrofolate cyclo-ligase: EQU24_06170.
- Tetrahydrofolate <=> 10-Formyltetrahydrofolate. L-Methionyl-tRNA + 10-Formyltetrahydrofolate <=> Tetrahydrofolate + N-Formylmethionyl-tRNA (R03940, EC 2.1.2.9). Catalysed by methionyl-tRNA formyltransferase: EQU24_18040.
- Tetrahydrofolate <=> 5,10-Methenyltetrahydrofolate. 5'-Phosphoribosylglycinamide + 5,10-Methenyltetrahydrofolate + H2O <=> 5'-Phosphoribosyl-N-formylglycinamide + Tetrahydrofolate (R04326, EC 2.1.2.2). Catalysed by phosphoribosylglycinamide formyltransferase 1: EQU24_06080.
- Folate <=> Tetrahydrofolate. Tetrahydrofolate + 2 NADP+ <=> Folate + 2 NADPH + 2 H+ (R00940, EC 1.5.1.3). Catalysed by dihydrofolate reductase: EQU24_21380.
- Dihydrofolate <=> Folate. Dihydrofolate + NADP+ <=> Folate + NADPH + H+ (R02236, EC 1.5.1.3). Catalysed by dihydrofolate reductase: EQU24_21380.
- Methanethiol <=> Hydrogen sulfide. Methanethiol + Oxygen + H2O <=> Hydrogen sulfide + Formaldehyde + Hydrogen peroxide (R01851, EC 1.8.3.4). Catalysed by methanethiol oxidase: EQU24_00680.
- Thiosulfate <=> Sulfite. Thiosulfate + Cyanide ion <=> Sulfite + Thiocyanate (R01931, EC 2.8.1.1). Catalysed by thiosulfate/3-mercaptopyruvate sulfurtransferase: EQU24_07265; thiosulfate sulfurtransferase: EQU24_17300.
- P1,P4-Bis(5'-adenosyl)tetraphosphate <=> ADP. P1,P4-Bis(5'-adenosyl)tetraphosphate + H2O <=> 2 ADP (R00125, EC 3.6.1.41). Catalysed by bis(5'-nucleosyl)-tetraphosphatase (symmetrical): EQU24_21335.
- AMP <=> Adenine. AMP + H2O <=> Adenine + D-Ribose 5-phosphate (R00182, EC 3.2.2.4). Catalysed by pyrimidine/purine-5'-nucleotide nucleosidase: EQU24_20770.
- AMP <=> Adenosine. ATP + Adenosine <=> ADP + AMP (R00185, EC 2.7.1.20). Catalysed by adenosine kinase: EQU24_09370.
- Adenosine <=> Adenine. Adenosine + Orthophosphate <=> Adenine + alpha-D-Ribose 1-phosphate (R01561, EC 2.4.2.1). Catalysed by purine-nucleoside/S-methyl-5'-thioadenosine phosphorylase / adenosine deaminase: pgeF; purine/pyrimidine-nucleoside phosphorylase: EQU24_10140.
- AMP <=> Adenine. AMP + Diphosphate <=> Adenine + 5-Phospho-alpha-D-ribose 1-diphosphate (R00190, EC 2.4.2.7). Catalysed by adenine phosphoribosyltransferase: EQU24_15345.
- ATP <=> AMP. ATP + H2O <=> AMP + Diphosphate (R00087, EC 3.6.1.9). Catalysed by nucleoside triphosphate diphosphatase: EQU24_09375.
- ATP <=> 3',5'-Cyclic AMP. ATP <=> 3',5'-Cyclic AMP + Diphosphate (R00089, EC 4.6.1.1). Catalysed by adenylate cyclase: EQU24_00280; adenylate cyclase, class 1: EQU24_15270.
- 3',5'-Cyclic AMP <=> AMP. 3',5'-Cyclic AMP + H2O <=> AMP (R00191, EC 3.1.4.53). Catalysed by 3',5'-cyclic-AMP phosphodiesterase: cpdA (EQU24_09420), EQU24_21475.
- dATP <=> dADP. dATP + Pyruvate <=> dADP + Phosphoenolpyruvate (R01138, EC 2.7.1.40). Catalysed by pyruvate kinase: EQU24_13675, pyk.
- dADP <=> dAMP. ATP + dAMP <=> ADP + dADP (R01547, EC 2.7.4.3). Catalysed by adenylate kinase: EQU24_18780.
- dAMP <=> Deoxyadenosine. dAMP + H2O <=> Deoxyadenosine + Orthophosphate (R02088, EC 3.1.3.5, 3.1.3.89). Catalysed by 5'-nucleotidase: EQU24_05470; 5'/3'-nucleotidase: surE; 5'-deoxynucleotidase: EQU24_01840.
- Deoxyadenosine <=> Deoxyinosine. Deoxyadenosine + H2O <=> Deoxyinosine + Ammonia (R02556, EC 3.5.4.4). Catalysed by adenosine deaminase: EQU24_12155.
- Cob(I)yrinate a,c diamide <=> Adenosyl cobyrinate a,c diamide. Cob(I)yrinate a,c diamide + ATP <=> Adenosyl cobyrinate a,c diamide + Triphosphate (R05220, EC 2.5.1.17). Catalysed by cob(I)alamin adenosyltransferase: cobO.
- 1-(5'-Phosphoribosyl)-5-amino-4-imidazolecarboxamide <=> 5-Amino-4-imidazolecarboxyamide. 1-(5'-Phosphoribosyl)-5-amino-4-imidazolecarboxamide + Diphosphate <=> 5-Amino-4-imidazolecarboxyamide + 5-Phospho-alpha-D-ribose 1-diphosphate (R04378, EC 2.4.2.7). Catalysed by adenine phosphoribosyltransferase: EQU24_15345.
- Hypoxanthine <=> Adenine. Adenine + H2O <=> Hypoxanthine + Ammonia (R01244, EC 3.5.4.2). Catalysed by adenine deaminase: ade (EQU24_13435).
- IMP <=> Hypoxanthine. IMP + Diphosphate <=> Hypoxanthine + 5-Phospho-alpha-D-ribose 1-diphosphate (R01132, EC 2.4.2.8). Catalysed by hypoxanthine phosphoribosyltransferase: EQU24_18725.
- Dimethylallyl diphosphate <=> tRNA containing 6-isopentenyladenosine. Dimethylallyl diphosphate + tRNA adenine <=> Diphosphate + tRNA containing 6-isopentenyladenosine (R01122, EC 2.5.1.75). Catalysed by tRNA dimethylallyltransferase: miaA (EQU24_11730).
- D-Fructose <=> D-Fructose 6-phosphate. ATP + D-Fructose <=> ADP + D-Fructose 6-phosphate (R00760, EC 2.7.1.4). Catalysed by fructokinase: EQU24_03055.
- D-Fructose 1-phosphate <=> Glycerone phosphate. D-Fructose 1-phosphate <=> Glycerone phosphate + D-Glyceraldehyde (R02568, EC 4.1.2.13). Catalysed by fructose-bisphosphate aldolase, class II: EQU24_20690, fbaA.
- D-Fructose 1-phosphate <=> D-Fructose 1,6-bisphosphate. ATP + D-Fructose 1-phosphate <=> ADP + D-Fructose 1,6-bisphosphate (R13203, EC 2.7.1.56). Catalysed by 1-phosphofructokinase: EQU24_01720.
- beta-D-Glucose <=> beta-D-Glucose 6-phosphate. ATP + beta-D-Glucose <=> ADP + beta-D-Glucose 6-phosphate (R01600, EC 2.7.1.2). Catalysed by glucokinase: glk.
- CTP <=> CMP. CTP + H2O <=> CMP + Diphosphate (R00515, EC 3.6.1.9, 3.6.1.-). Catalysed by nucleoside triphosphate diphosphatase: EQU24_09375; nucleoside triphosphate pyrophosphatase: EQU24_18305.
- CMP <=> Cytosine. CMP + H2O <=> Cytosine + D-Ribose 5-phosphate (R00510, EC 3.2.2.10). Catalysed by pyrimidine/purine-5'-nucleotide nucleosidase: EQU24_20770.
- CMP <=> Cytidine. CMP + H2O <=> Cytidine + Orthophosphate (R00511, EC 3.1.3.5). Catalysed by 5'-nucleotidase: EQU24_05470; 5'/3'-nucleotidase: surE.
- Uracil <=> Cytosine. Cytosine + H2O <=> Uracil + Ammonia (R00974, EC 3.5.4.1). Catalysed by cytosine/creatinine deaminase: EQU24_10810.
- Cytidine <=> Cytosine. Cytidine + Orthophosphate <=> Cytosine + alpha-D-Ribose 1-phosphate (R02296, EC 2.4.2.2). Catalysed by purine/pyrimidine-nucleoside phosphorylase: EQU24_10140.
- CDP <=> CMP. ATP + CMP <=> ADP + CDP (R00512, EC 2.7.4.25). Catalysed by CMP/dCMP kinase: EQU24_14370.
- dCTP <=> dUTP. dCTP + H2O <=> dUTP + Ammonia (R02325, EC 3.5.4.13). Catalysed by dCTP deaminase: EQU24_20520.
- dUDP <=> dUMP. ATP + dUMP <=> ADP + dUDP (R02098, EC 2.7.4.9). Catalysed by dTMP kinase: EQU24_10350.
- Glutaconyl-1-CoA <=> Crotonoyl-CoA. Glutaconyl-1-CoA <=> Crotonoyl-CoA + CO2 (R03028, EC 1.3.8.6, 7.2.4.5). Catalysed by carboxybiotin decarboxylase: EQU24_19175.
- D-Lysine <=> 6-Amino-2-oxohexanoate. D-Lysine + 2-Oxo acid <=> 6-Amino-2-oxohexanoate + D-Amino acid (R02851, EC 2.6.1.21). Catalysed by D-alanine transaminase: EQU24_03670.
- L-Serine <=> Dehydroalanine. L-Serine <=> Dehydroalanine + H2O (R00590, EC 4.3.1.17). Catalysed by L-serine dehydratase: EQU24_13000.
- L-Serine <=> 5,10-Methylenetetrahydromethanopterin. L-Serine + 5,6,7,8-Tetrahydromethanopterin <=> 5,10-Methylenetetrahydromethanopterin + Glycine + H2O (R09099, EC 2.1.2.1). Catalysed by glycine hydroxymethyltransferase: EQU24_04560.
- Chitin <=> N-Acetyl-D-glucosamine. Chitin + H2O <=> N-Acetyl-D-glucosamine + Chitin (R01206, EC 3.2.1.14). Catalysed by chitinase: EQU24_05395.
- N-Acetyl-D-glucosamine <=> N-Acetyl-alpha-D-glucosamine 1-phosphate. N-Acetyl-D-glucosamine + ATP <=> N-Acetyl-alpha-D-glucosamine 1-phosphate + ADP (R08968, EC 2.7.1.162, 2.7.1.-). Catalysed by N-acetylmuramate 1-kinase: EQU24_18690.
- Chitin <=> Chitobiose. Chitin + H2O <=> Chitobiose + Chitin (R02334, EC 3.2.1.14). Catalysed by chitinase: EQU24_05395.
- Chitobiose <=> N-Acetyl-D-glucosamine. Chitobiose + H2O <=> 2 N-Acetyl-D-glucosamine (R00022, EC 3.2.1.52). Catalysed by beta-N-acetylhexosaminidase: nagZ (EQU24_18720).
- Uroporphyrinogen I <=> Coproporphyrinogen I. Uroporphyrinogen I <=> Coproporphyrinogen I + 4 CO2 (R04972, EC 4.1.1.37). Catalysed by uroporphyrinogen decarboxylase: EQU24_04515.
- Heme <=> Heme O. Heme + H2O + trans,trans-Farnesyl diphosphate <=> Heme O + Diphosphate (R07411, EC 2.5.1.141). Catalysed by heme o synthase: EQU24_15840.
- Heme O <=> Heme A. Heme O + H2O + 2 Acceptor <=> Heme A + 2 Reduced acceptor (R07412, EC 1.17.99.9). Catalysed by heme a synthase: EQU24_10805.
- Hydroxyproline <=> L-1-Pyrroline-3-hydroxy-5-carboxylate. Hydroxyproline + NAD+ <=> L-1-Pyrroline-3-hydroxy-5-carboxylate + NADH + H+ (R03291, EC 1.5.1.2). Catalysed by pyrroline-5-carboxylate reductase: EQU24_00765.
- Hydroxyproline <=> L-1-Pyrroline-3-hydroxy-5-carboxylate. Hydroxyproline + NADP+ <=> L-1-Pyrroline-3-hydroxy-5-carboxylate + NADPH + H+ (R03293, EC 1.5.1.2). Catalysed by pyrroline-5-carboxylate reductase: EQU24_00765.
- alpha-D-Ribose 1-phosphate <=> D-Ribose 5-phosphate (R01057, EC 5.4.2.2). Catalysed by phosphoglucomutase: EQU24_12975; phosphomannomutase / phosphoglucomutase: EQU24_00740.
- UMP <=> UTP. UTP + H2O <=> UMP + Diphosphate (R00662, EC 3.6.1.9, 3.6.1.-). Catalysed by nucleoside triphosphate diphosphatase: EQU24_09375; nucleoside triphosphate pyrophosphatase: EQU24_18305.
- UMP <=> Uridine. UMP + H2O <=> Uridine + Orthophosphate (R00963, EC 3.1.3.5). Catalysed by 5'-nucleotidase: EQU24_05470; 5'/3'-nucleotidase: surE.
- UMP <=> Uracil. UMP + Diphosphate <=> Uracil + 5-Phospho-alpha-D-ribose 1-diphosphate (R00966, EC 2.4.2.9). Catalysed by pyrimidine operon attenuation protein / uracil phosphoribosyltransferase: pyrR (EQU24_21045).
- UMP <=> Uracil. UMP + H2O <=> Uracil + D-Ribose 5-phosphate (R12955, EC 3.2.2.10). Catalysed by pyrimidine/purine-5'-nucleotide nucleosidase: EQU24_20770.
- Thiamin diphosphate <=> Thiamin monophosphate. Thiamin diphosphate + H2O <=> Thiamin monophosphate + Orthophosphate (R00615, EC 3.6.1.-). Catalysed by ribosome biogenesis GTPase / thiamine phosphate phosphatase: rsgA.
- Thiamin diphosphate <=> Thiamin triphosphate. Thiamin diphosphate + ADP <=> Thiamin triphosphate + AMP (R11319, EC 2.7.4.3). Catalysed by adenylate kinase: EQU24_18780.
- Inositol 1-phosphate <=> myo-Inositol. Inositol 1-phosphate + H2O <=> myo-Inositol + Orthophosphate (R01185, EC 3.1.3.25). Catalysed by myo-inositol-1(or 4)-monophosphatase: EQU24_14270, EQU24_18990.
- Triacylated phosphatidyl-myo-inositol monomannoside <=> Triacylated phosphatidyl-myo-inositol dimannoside. GDP-D-mannose + Triacylated phosphatidyl-myo-inositol monomannoside <=> GDP + Triacylated phosphatidyl-myo-inositol dimannoside (R12041, EC 2.4.1.346). Catalysed by phosphatidyl-myo-inositol dimannoside synthase: EQU24_06775.
- Phosphatidyl-myo-inositol monomannoside <=> Phosphatidyl-myo-inositol dimannoside. GDP-D-mannose + Phosphatidyl-myo-inositol monomannoside <=> GDP + Phosphatidyl-myo-inositol dimannoside (R12040, EC 2.4.1.346). Catalysed by phosphatidyl-myo-inositol dimannoside synthase: EQU24_06775.
- 2-Polyprenyl-6-methoxyphenol <=> 2-Polyprenyl-6-methoxy-1,4-benzoquinone. 2-Polyprenyl-6-methoxyphenol + Oxygen <=> 2-Polyprenyl-6-methoxy-1,4-benzoquinone + H2O (R08773, EC 1.14.13.-). Catalysed by 2-octaprenyl-6-methoxyphenol hydroxylase: EQU24_04190.
- 2-Polyprenyl-6-methoxy-1,4-benzoquinone <=> 2-Polyprenyl-3-methyl-6-methoxy-1,4-benzoquinone. 2-Polyprenyl-6-methoxy-1,4-benzoquinone + S-Adenosyl-L-methionine <=> 2-Polyprenyl-3-methyl-6-methoxy-1,4-benzoquinone + S-Adenosyl-L-homocysteine (R08774). Catalysed by demethylmenaquinone methyltransferase / 2-methoxy-6-polyprenyl-1,4-benzoquinol methylase: ubiE.
- 2-Polyprenyl-3-methyl-6-methoxy-1,4-benzoquinone <=> 2-Polyprenyl-3-methyl-5-hydroxy-6-methoxy-1,4-benzoquinone. 2-Polyprenyl-3-methyl-6-methoxy-1,4-benzoquinone + Reduced acceptor + Oxygen <=> 2-Polyprenyl-3-methyl-5-hydroxy-6-methoxy-1,4-benzoquinone + Acceptor + H2O (R08775, EC 1.14.13.-). Catalysed by 3-demethoxyubiquinol 3-hydroxylase: ubiF.
- Carboxynorspermidine <=> Norspermidine. Carboxynorspermidine <=> Norspermidine + CO2 (R09082, EC 4.1.1.96). Catalysed by carboxynorspermidine decarboxylase: EQU24_06175.
- meso-2,6-Diaminoheptanedioate <=> UDP-N-acetylmuramoyl-L-alanyl-gamma-D-glutamyl-meso-2,6-diaminopimelate. ATP + UDP-N-acetylmuramoyl-L-alanyl-D-glutamate + meso-2,6-Diaminoheptanedioate <=> ADP + Orthophosphate + UDP-N-acetylmuramoyl-L-alanyl-gamma-D-glutamyl-meso-2,6-diaminopimelate (R02788, EC 6.3.2.13). Catalysed by UDP-N-acetylmuramoyl-L-alanyl-D-glutamate--2,6-diaminopimelate ligase: EQU24_19730.
- UDP-N-acetylmuramoyl-L-alanyl-gamma-D-glutamyl-meso-2,6-diaminopimelate <=> UDP-N-acetylmuramoyl-L-alanyl-D-glutamyl-6-carboxy-L-lysyl-D-alanyl-D-alanine. ATP + UDP-N-acetylmuramoyl-L-alanyl-gamma-D-glutamyl-meso-2,6-diaminopimelate + D-Alanyl-D-alanine <=> ADP + Orthophosphate + UDP-N-acetylmuramoyl-L-alanyl-D-glutamyl-6-carboxy-L-lysyl-D-alanyl-D-alanine (R04617, EC 6.3.2.10). Catalysed by UDP-N-acetylmuramoyl-tripeptide--D-alanyl-D-alanine ligase: murF (EQU24_19725).
- UDP-N-acetylmuramoyl-L-alanyl-D-glutamyl-6-carboxy-L-lysyl-D-alanyl-D-alanine <=> Undecaprenyl-diphospho-N-acetylmuramoyl-L-alanyl-D-glutamyl-meso-2,6-diaminopimeloyl-D-alanyl-D-alanine. UDP-N-acetylmuramoyl-L-alanyl-D-glutamyl-6-carboxy-L-lysyl-D-alanyl-D-alanine + di-trans,poly-cis-Undecaprenyl phosphate <=> UMP + Undecaprenyl-diphospho-N-acetylmuramoyl-L-alanyl-D-glutamyl-meso-2,6-diaminopimeloyl-D-alanyl-D-alanine (R05630, EC 2.7.8.13). Catalysed by phospho-N-acetylmuramoyl-pentapeptide-transferase: EQU24_19720.
- Undecaprenyl-diphospho-N-acetylmuramoyl-L-alanyl-D-glutamyl-meso-2,6-diaminopimeloyl-D-alanyl-D-alanine <=> Undecaprenyl-diphospho-N-acetylmuramoyl-(N-acetylglucosamine)-L-alanyl-D-glutamyl-meso-2,6-diaminopimeloyl-D-alanyl-D-alanine. Undecaprenyl-diphospho-N-acetylmuramoyl-L-alanyl-D-glutamyl-meso-2,6-diaminopimeloyl-D-alanyl-D-alanine + UDP-N-acetyl-alpha-D-glucosamine <=> Undecaprenyl-diphospho-N-acetylmuramoyl-(N-acetylglucosamine)-L-alanyl-D-glutamyl-meso-2,6-diaminopimeloyl-D-alanyl-D-alanine + UDP (R05032, EC 2.4.1.227). Catalysed by UDP-N-acetylglucosamine--N-acetylmuramyl-(pentapeptide) pyrophosphoryl-undecaprenol N-acetylglucosamine transferase: murG (EQU24_19705).
- UDP-glucose <=> D-Glucose 1-phosphate. UDP-glucose + H2O <=> UMP + D-Glucose 1-phosphate (R00287, EC 3.6.1.9). Catalysed by nucleoside triphosphate diphosphatase: EQU24_09375.
- Sucrose <=> D-Glucose 1-phosphate. Sucrose + Orthophosphate <=> D-Fructose + D-Glucose 1-phosphate (R00803, EC 2.4.1.7). Catalysed by sucrose phosphorylase: EQU24_07870.
- Sucrose <=> D-Fructose. Sucrose + Amylose <=> D-Fructose + Amylose (R01823, EC 2.4.1.4). Catalysed by amylosucrase: EQU24_03060.
- O-Succinyl-L-homoserine <=> L-Homocysteine. O-Succinyl-L-homoserine + Hydrogen sulfide <=> L-Homocysteine + Succinate (R01288, EC 2.5.1.-). Catalysed by O-succinylhomoserine sulfhydrylase: EQU24_13175.
- 3-Hydroxyanthranilate <=> Cinnavalininate. 2 3-Hydroxyanthranilate + 4 Oxygen <=> Cinnavalininate + 2 Superoxide + 2 Hydrogen peroxide + 2 H+ (R02670, EC 1.11.1.6). Catalysed by catalase: EQU24_14750.
- Nicotinate D-ribonucleotide <=> Nicotinate. Nicotinate D-ribonucleotide + Diphosphate + ADP + Orthophosphate <=> Nicotinate + 5-Phospho-alpha-D-ribose 1-diphosphate + ATP + H2O + H+ (R01724, EC 6.3.4.21). Catalysed by nicotinate phosphoribosyltransferase: EQU24_02315.
- Nicotinate <=> Nicotinamide. Nicotinamide + H2O <=> Nicotinate + Ammonia (R01268, EC 3.5.1.19). Catalysed by nicotinamidase/pyrazinamidase: EQU24_02310.
- Nicotinate D-ribonucleotide <=> Deamino-NAD+. Deamino-NAD+ + H2O <=> AMP + Nicotinate D-ribonucleotide (R03004, EC 3.6.1.9). Catalysed by nucleoside triphosphate diphosphatase: EQU24_09375.
- Nicotinate D-ribonucleotide <=> Nicotinate D-ribonucleoside. Nicotinate D-ribonucleotide + H2O <=> Nicotinate D-ribonucleoside + Orthophosphate (R03346, EC 3.1.3.5). Catalysed by 5'-nucleotidase: EQU24_05470; 5'/3'-nucleotidase: surE.
- NAD+ <=> NADP+. ATP + NAD+ <=> ADP + NADP+ (R00104, EC 2.7.1.23). Catalysed by NAD+ kinase: EQU24_11555.
- NAD+ <=> NADP+. NADPH + NAD+ + H+ <=> NADP+ + NADH + H+ (R13176, EC 7.1.1.1). Catalysed by proton-translocating NAD(P)+ transhydrogenase subunit alpha: EQU24_08400; proton-translocating NAD(P)+ transhydrogenase subunit beta: EQU24_08395.
- dGDP <=> dGTP. dGTP + Pyruvate <=> dGDP + Phosphoenolpyruvate (R01858, EC 2.7.1.40). Catalysed by pyruvate kinase: EQU24_13675, pyk.
- dGDP <=> dGMP. ATP + dGMP <=> ADP + dGDP (R02090, EC 2.7.4.8). Catalysed by guanylate kinase: EQU24_02355.
- dCDP <=> dCMP. ATP + dCMP <=> ADP + dCDP (R01665, EC 2.7.4.25). Catalysed by CMP/dCMP kinase: EQU24_14370.
- 2-(alpha-D-Mannosyl)-3-phosphoglycerate <=> 2-O-(alpha-D-Mannosyl)-D-glycerate. 2-(alpha-D-Mannosyl)-3-phosphoglycerate + H2O <=> 2-O-(alpha-D-Mannosyl)-D-glycerate + Orthophosphate (R05790, EC 3.1.3.70). Catalysed by mannosyl-3-phosphoglycerate phosphatase: EQU24_16210.
- L-Alanine <=> Pyruvate. L-Alanine + NAD+ + H2O <=> Pyruvate + Ammonia + NADH + H+ (R00396, EC 1.4.1.1). Catalysed by alanine dehydrogenase: ald (EQU24_19240).
- L-Alanine <=> D-Alanine (R00401, EC 5.1.1.1). Catalysed by alanine racemase: alr (EQU24_08635).
- Formylmethanofuran <=> Formate. Formylmethanofuran + H2O <=> Formate + Methanofuran (R08060, EC 1.2.7.12). Catalysed by formylmethanofuran dehydrogenase subunit A: EQU24_08920, EQU24_16910; formylmethanofuran dehydrogenase subunit B: EQU24_08915; formylmethanofuran dehydrogenase subunit C: EQU24_08950.
- Formate <=> CO2. Formate + NAD+ <=> H+ + CO2 + NADH (R00519, EC 1.17.1.9). Catalysed by formate dehydrogenase major subunit: EQU24_01465, EQU24_11515; formate dehydrogenase iron-sulfur subunit: EQU24_01470; formate dehydrogenase subunit delta: EQU24_01455; formate dehydrogenase subunit gamma: EQU24_01475; formate dehydrogenase beta subunit: EQU24_11510.
- 5,10-Methenyltetrahydromethanopterin <=> 5,10-Methylenetetrahydromethanopterin. 5,10-Methylenetetrahydromethanopterin + NADP+ <=> 5,10-Methenyltetrahydromethanopterin + NADPH (R08059, EC 1.5.1.-). Catalysed by methylenetetrahydrofolate/methylenetetrahydromethanopterin dehydrogenase (NADP+): EQU24_04570; methylene-tetrahydromethanopterin dehydrogenase: EQU24_06155, EQU24_06160.
- D-Arginine <=> 5-Guanidino-2-oxopentanoate. D-Arginine + 2-Oxo acid <=> 5-Guanidino-2-oxopentanoate + D-Amino acid (R02924, EC 2.6.1.21). Catalysed by D-alanine transaminase: EQU24_03670.
- Indole <=> L-Tryptophan. L-Serine + Indole <=> L-Tryptophan + H2O (R00674, EC 4.2.1.20). Catalysed by tryptophan synthase alpha chain: EQU24_13205; tryptophan synthase beta chain: trpB.
- D-Glucono-1,5-lactone <=> beta-D-Glucose. beta-D-Glucose + NAD+ <=> D-Glucono-1,5-lactone + NADH + H+ (R01520, EC 1.1.1.47). Catalysed by glucose 1-dehydrogenase: EQU24_13490.
- D-Glucono-1,5-lactone <=> beta-D-Glucose. beta-D-Glucose + NADP+ <=> D-Glucono-1,5-lactone + NADPH + H+ (R01521, EC 1.1.1.47). Catalysed by glucose 1-dehydrogenase: EQU24_13490.
- D-Gluconic acid <=> 6-Phospho-D-gluconate. ATP + D-Gluconic acid <=> ADP + 6-Phospho-D-gluconate (R01737, EC 2.7.1.12). Catalysed by gluconokinase: EQU24_13530.
